# ABC transporters - Mycobacterium avium subsp. avium
KEGG pathway mavm02010
Organism: Mycobacterium avium subsp. avium (Prokaryotes > Bacteria > Actinomycetota > Mycobacterium)
The steps and any description are KEGG's general ones. This genome's genes are matched to them by orthology.
Only part of this genome's gene assignments is listed here.
Class: Environmental Information Processing > Membrane transport

The ATP-binding cassette (ABC) transporters form one of the largest known protein families, and are widespread in bacteria, archaea, and eukaryotes. They couple ATP hydrolysis to active transport of a wide variety of substrates such as ions, sugars, lipids, sterols, peptides, proteins, and drugs. The structure of a prokaryotic ABC transporter usually consists of three components; typically two integral membrane proteins each having six transmembrane segments, two peripheral proteins that bind and hydrolyze ATP, and a periplasmic (or lipoprotein) substrate-binding protein. Many of the genes for the three components form operons as in fact observed in many bacterial and archaeal genomes. On the other hand, in a typical eukaryotic ABC transporter, the membrane spanning protein and the ATP-binding protein are fused, forming a multi-domain protein with the membrane-spanning domain (MSD) and the nucleotide-binding domain (NBD).

Interactions and regulation (reference wiring, genes placed by orthology)
* Sulfate/Thiosulfate is linked to cysT (relation type not given).
* Orthophosphate is linked to the complex of pstA_1/pstA_2 + pstC_1/pstC_2 + pstS3_1 group (pstS3_1, pstS3_2, pstS2, pstS3_3) (relation type not given).
* Lipopolysaccharide is linked to the complex of tagH + MAA44156_00235 [wzm] (relation type not given).
* Alkanesulfonate is linked to the complex of ssuB_1/cmpC/ssuB_2 + ssuC_1/cmpB/ssuC_2 + ssuA_1/ssuA_2/ssuA_3 (relation type not given).
* Molybdate is linked to modA (relation type not given).
* Maltose/Maltodextrin is linked to sugC_1/sugC_2 (relation type not given).
* Betaine/Choline/L-Proline is linked to the complex of opuCA + opuCB_2 + osmF (relation type not given).
* Galactose oligosaccharide/Cyclomaltodextrin/Maltodextrin is linked to sugC_1/sugC_2 (relation type not given).
* L-Valine/L-Leucine/L-Isoleucine is linked to MAA44156_02995 [livK] (relation type not given).
* Melibiose/Raffinose/Isomaltotriose is linked to sugC_1/sugC_2 (relation type not given).
* Mannitol/D-Sorbitol is linked to sugC_1/sugC_2 (relation type not given).
* Sucrose/Maltose/alpha,alpha-Trehalose is linked to sugC_1/sugC_2 (relation type not given).
* Oligopeptide is linked to the complex of gsiA_1 + oppC_1 + dppB + oppA (relation type not given).
* alpha,alpha-Trehalose/Maltose is linked to the complex of sugB + sugA + lpqY (relation type not given).
* Glutathione is linked to the complex of gsiA_3 + oppC_2 (relation type not given).
* Cellobiose is linked to sugC_1/sugC_2 (relation type not given).
* alpha-1,5-L-Arabinobiose/alpha-1,5-L-Arabinotriose/alpha-1,5-L-Arabinotetraose is linked to sugC_1/sugC_2 (relation type not given).
* Chitobiose is linked to sugC_1/sugC_2 (relation type not given).
* Phospholipid is linked to the complex of mlaE_1 group (mlaE_1, mlaE_2, mlaE_3, mlaE_4, mlaE_5, mlaE_6, mlaE_7, mlaE_8, mlaE_9, mlaE_10, mlaE_11, mlaE_12, mlaE_13, mlaE_14) + MAA44156_01840 [mlaD]/MAA44156_03321 [mlaD]/MAA44156_03571 [mlaD] (relation type not given).
* D-Glucose/D-Mannose is linked to sugC_1/sugC_2 (relation type not given).
* Biotin is linked to ecfT (relation type not given).

Genes
* MAA44156_02995: hypothetical protein [K01999]
* modA (MAA44156_01549): molybdate transport system substrate-binding protein [K02020]
* pstC_1 (MAA44156_03224): phosphate transport system permease protein [K02037]
* pstC_2 (MAA44156_03466): phosphate transport system permease protein [K02037]
* pstA_1 (MAA44156_03223): phosphate transport system permease protein [K02038]
* pstA_2 (MAA44156_03465): phosphate transport system permease protein [K02038]
* pstS3_1 (MAA44156_03225): phosphate transport system substrate-binding protein [K02040]
* pstS3_2 (MAA44156_03467): phosphate transport system substrate-binding protein [K02040]
* pstS2 (MAA44156_03684): phosphate transport system substrate-binding protein [K02040]
* pstS3_3 (MAA44156_03903): phosphate transport system substrate-binding protein [K02040]
* cysT (MAA44156_02527): sulfate/thiosulfate transport system permease protein [K02046]
* mlaE_1 (MAA44156_00403): phospholipid/cholesterol/gamma-HCH transport system permease protein [K02066]
* mlaE_2 (MAA44156_00404): phospholipid/cholesterol/gamma-HCH transport system permease protein [K02066]
* mlaE_3 (MAA44156_00574): phospholipid/cholesterol/gamma-HCH transport system permease protein [K02066]
* mlaE_4 (MAA44156_00575): phospholipid/cholesterol/gamma-HCH transport system permease protein [K02066]
* mlaE_5 (MAA44156_01834): phospholipid/cholesterol/gamma-HCH transport system permease protein [K02066]
* mlaE_6 (MAA44156_01835): phospholipid/cholesterol/gamma-HCH transport system permease protein [K02066]
* mlaE_7 (MAA44156_02342): phospholipid/cholesterol/gamma-HCH transport system permease protein [K02066]
* mlaE_8 (MAA44156_02343): phospholipid/cholesterol/gamma-HCH transport system permease protein [K02066]
* mlaE_9 (MAA44156_03324): phospholipid/cholesterol/gamma-HCH transport system permease protein [K02066]
* mlaE_10 (MAA44156_03325): phospholipid/cholesterol/gamma-HCH transport system permease protein [K02066]
* mlaE_11 (MAA44156_03994): phospholipid/cholesterol/gamma-HCH transport system permease protein [K02066]
* mlaE_12 (MAA44156_03995): phospholipid/cholesterol/gamma-HCH transport system permease protein [K02066]
* mlaE_13 (MAA44156_04454): phospholipid/cholesterol/gamma-HCH transport system permease protein [K02066]
* mlaE_14 (MAA44156_04455): phospholipid/cholesterol/gamma-HCH transport system permease protein [K02066]
* MAA44156_01840: virulence factor Mce family protein [K02067]
* MAA44156_03321: virulence factor Mce family protein [K02067]
* MAA44156_03571: virulence factor Mce family protein [K02067]
* bacA (MAA44156_01516): vitamin B12/bleomycin/antimicrobial peptide transport system ATP-binding/permease protein [K02471]
* osmF (MAA44156_00200): osmoprotectant transport system substrate-binding protein [K05845]
* opuCB_2 (MAA44156_00198): Glycine betaine/carnitine/choline transport system permease protein OpuCB [K05846]
* opuCA (MAA44156_00199): osmoprotectant transport system ATP-binding protein [K05847; EC 7.6.2.9]
* MAA44156_00235: ABC-2 type transporter [K09690]
* tagH (MAA44156_00233): homopolymeric O-antigen transport system ATP-binding protein [K09691; EC 7.5.2.14]
* ftsX (MAA44156_00690): cell division transport system permease protein [K09811]
* ftsE (MAA44156_00689): cell division transport system ATP-binding protein [K09812]
* sugC_1 (MAA44156_01754): multiple sugar transport system ATP-binding protein [K10112; EC 7.5.2.-]
* sugC_2 (MAA44156_02886): multiple sugar transport system ATP-binding protein [K10112; EC 7.5.2.-]
* lpqY (MAA44156_02889): trehalose/maltose transport system substrate-binding protein [K10236]
* sugA (MAA44156_02888): trehalose/maltose transport system permease protein [K10237]
* sugB (MAA44156_02887): trehalose/maltose transport system permease protein [K10238]
* gsiA_1 (MAA44156_00053): oligopeptide transport system ATP-binding protein [K10823, K15583]
* oppC_2 (MAA44156_02830): glutathione transport system permease protein [K13891]
* gsiA_3 (MAA44156_02831): glutathione transport system ATP-binding protein [K13892]
* irtA (MAA44156_02749): ATP-binding cassette, subfamily B, bacterial IrtA/YbtP [K14698; EC 7.-.-.-]
* irtB (MAA44156_02748): ATP-binding cassette, subfamily B, bacterial IrtB/YbtQ [K14699; EC 7.-.-.-]
* ssuA_1 (MAA44156_00443): sulfonate transport system substrate-binding protein [K15553]
* ssuA_2 (MAA44156_01063): sulfonate transport system substrate-binding protein [K15553]
* ssuA_3 (MAA44156_01796): sulfonate transport system substrate-binding protein [K15553]
* ssuC_1 (MAA44156_00444): sulfonate transport system permease protein [K15554]
* cmpB (MAA44156_01064): sulfonate transport system permease protein [K15554]
* ssuC_2 (MAA44156_01798): sulfonate transport system permease protein [K15554]
* ssuB_1 (MAA44156_00442): sulfonate transport system ATP-binding protein [K15555; EC 7.6.2.14]
* cmpC (MAA44156_01065): sulfonate transport system ATP-binding protein [K15555; EC 7.6.2.14]
* ssuB_2 (MAA44156_01797): sulfonate transport system ATP-binding protein [K15555; EC 7.6.2.14]
* oppA (MAA44156_00056): oligopeptide transport system substrate-binding protein [K15580]
* dppB (MAA44156_00055): oligopeptide transport system permease protein [K15581]
* oppC_1 (MAA44156_00054): oligopeptide transport system permease protein [K15582]
* cydD (MAA44156_01286): ATP-binding cassette, subfamily C, bacterial CydD [K16013]
* ecfT (MAA44156_02323): energy-coupling factor transport system permease protein [K16785]
* sbpA (MAA44156_02528): sulfate/thiosulfate transport system substrate-binding protein [K23163]
